Enterobacter-Hormaechei (paromita98/RECONSTRUCTION-OF-GENOME-SCALE-METABOLIC-MODEL): ubiquinol-8 biosynthesis (eukaryotic)
Organism: Enterobacter hormaechei
14 reactions and 5 genes.

1. chorismate pyruvate-lyase (4-hydroxybenzoate-forming), EC 4.1.3.40
   Chorismate → Pyruvate + 4-Hydroxybenzoate  (cytosol)
   Genes: NZ_CP035385_1_312026_312520

2. rxn03894, EC 2.5.1.39
   4-Hydroxybenzoate + all-trans-Hexaprenyl diphosphate → PPi + H+ + 3-Hexaprenyl-4-hydroxybenzoate  (cytosol)
   Genes: NZ_CP035385_1_312536_313396

3. solanesyl-diphosphate:4-hydroxybenzoate nonaprenyltransferase, EC 2.5.1.39
   4-Hydroxybenzoate + Solanesyl diphosphate → PPi + H+ + Nonaprenyl-4-hydroxybenzoate  (cytosol)
   Genes: NZ_CP035385_1_312536_313396

4. S-adenosyl-L-methionine:3-hexaprenyl-4,5-dihydroxylate O-methyltransferase, EC 2.1.1.114
   S-Adenosyl-L-methionine + 3-Hexaprenyl-4,5-dihydroxybenzoate ⇌ H+ + S-Adenosyl-homocysteine + 3-Hexaprenyl-4-hydroxy-5-methoxybenzoate  (cytosol)
   Genes: NZ_CP035385_1_3244490_3245215

5. S-adenosyl-L-methionine:2-nonaprenyl-3-methyl-5-hydroxy-6-methoxy-1,4-benzoquinone 3-O-methyltransferase, EC 2.1.1.64
   S-Adenosyl-L-methionine + 3-Demethylubiquinone-9 ⇌ S-Adenosyl-homocysteine + Ubiquinone-9  (cytosol)
   Genes: NZ_CP035385_1_3244493_3245200

6. 5-demethylubiquinone-8 methyltransferase, EC 2.1.1.64
   S-Adenosyl-L-methionine + 2-Octaprenyl-3-methyl-5-hydroxy-6-methoxy-1,4-benzoquinol ⇌ H+ + S-Adenosyl-homocysteine + Ubiquinol-8  (cytosol)
   Genes: NZ_CP035385_1_3244493_3245200

7. 3-demethylubiquinone-9 3-o-methyltransferase, EC 2.1.1.64
   S-Adenosyl-L-methionine + 2-Octaprenyl-3-methyl-5-hydroxy-6-methoxy-1,4-benzoquinone ⇌ H+ + S-Adenosyl-homocysteine + Ubiquinone-8  (cytosol)
   Genes: NZ_CP035385_1_3244493_3245200

8. S-adenosyl-L-methionine:2-hexaprenyl-3-methyl-5-hydroxy-6-methoxy-1,4-benzoquinone 3-O-methyltransferase, EC 2.1.1.114
   S-Adenosyl-L-methionine + 2-Hexaprenyl-3-methyl-5-hydroxy-6-methoxy-1,4-benzoquinone ⇌ S-Adenosyl-homocysteine + Ubiquinone-6  (cytosol)
   Genes: NZ_CP035385_1_3244490_3245215

9. S-adenosyl-L-methionine:3-Polyprenyl-4,5-dihydroxylate5-O-methyltransferase, EC 2.1.1.114
   S-Adenosyl-L-methionine + 3-Polyprenyl-4,5-dihydroxybenzoate ⇌ H+ + S-Adenosyl-homocysteine + 3-Polyprenyl-4-hydroxy-5-methoxybenzoate  (cytosol)
   Genes: NZ_CP035385_1_3244490_3245215

10. R08781, EC 2.1.1.64
   S-Adenosyl-L-methionine + 2-Polyprenyl-3-methyl-5-hydroxy-6-methoxy-1,4-benzoquinone ⇌ H+ + S-Adenosyl-homocysteine + Q  (cytosol)
   Genes: NZ_CP035385_1_3244493_3245200

11. rxn03391, EC 2.1.1.201
   S-Adenosyl-L-methionine + 2-Hexaprenyl-6-methoxy-1,4-benzoquinone → H+ + S-Adenosyl-homocysteine + 2-Hexaprenyl-3-methyl-6-methoxy-1,4-benzoquinone  (cytosol)
   Genes: NZ_CP035385_1_210715_211467

12. rxn03397_c0, EC 2.1.1.201
   S-Adenosyl-L-methionine + 2-Octaprenyl-6-methoxy-1,4-benzoquinone → H+ + S-Adenosyl-homocysteine + 2-Octaprenyl-3-methyl-6-methoxy-1,4-benzoquinone  (cytosol)
   Genes: NZ_CP035385_1_210715_211467

13. 2-Octaprenyl-6-methoxy-benzoquinol methylase, EC 2.1.1.201
   S-Adenosyl-L-methionine + 2-Octaprenyl-6-methoxy-1,4-benzoquinol → H+ + S-Adenosyl-homocysteine + 2-Octaprenyl3-methyl-6-methoxy- 1,4-benzoquinol  (cytosol)
   Genes: NZ_CP035385_1_210715_211467

14. R08774, EC 2.1.1.201
   S-Adenosyl-L-methionine + 2-Polyprenyl-6-methoxy-1,4-benzoquinone → H+ + S-Adenosyl-homocysteine + 2-Polyprenyl-3-methyl-6-methoxy-1,4-benzoquinone  (cytosol)
   Genes: NZ_CP035385_1_210715_211467

Genes: NZ_CP035385_1_312026_312520, NZ_CP035385_1_3244490_3245215, NZ_CP035385_1_210715_211467, NZ_CP035385_1_312536_313396, NZ_CP035385_1_3244493_3245200